Model Exported from COBRA Toolbox (hongzhonglu/yeast_GEM_multi_omics_analysis): Glycerophospholipid metabolism
Organism: Saccharomyces cerevisiae S288C
172 reactions and 27 genes.

reaction | equation | compartment | EC | gene rule | PMID
ethanolamine kinase | ATP + ethanolamine → ADP + H+ + O-phosphoethanolamine | cytoplasm | - | EKI1 [YDR147W] or CKI1 [YLR133W] | -
phosphoethanolamine cytidyltransferase | CTP + H+ + O-phosphoethanolamine → CDP-ethanolamine + diphosphate | cytoplasm | - | ECT1 [YGR007W] | -
glycerol-3-phosphate dehydrogenase (NAD) | dihydroxyacetone phosphate + H+ + NADH → glycerol 3-phosphate + NAD | cytoplasm | - | GPD1 [YDL022W] or GPD2 [YOL059W] | -
CDP-diacylglycerol synthase (1-18:0, 2-16:1), mitochondrial membrane | CTP + H+ + phosphatidate (1-18:0, 2-16:1) ⇌ diphosphate + CDP-diacylglycerol (1-18:0, 2-16:1) | cytoplasm | - | CDS1 [YBR029C] | -
CL synthase (1-18:0, 2-16:1, 3-18:1, 4-16:1), mitochondrial membrane | CDP-diacylglycerol (1-18:0, 2-16:1) + phosphatidylglycerol (1-18:1, 2-16:1) → 2 H+ + CMP + cardiolipin (1-18:0, 2-16:1, 3-18:1, 4-16:1) | cytoplasm | - | CRD1 [YDL142C] | -
CL (1-18:0, 2-16:1, 3-18:1, 4-16:1) phospholipase (1-position), mitochondrial membrane | H2O + cardiolipin (1-18:0, 2-16:1, 3-18:1, 4-16:1) → H+ + monolysocardiolipin (2-16:1, 3-18:1, 4-16:1) + stearate | cytoplasm | - | CLD1 [YGR110W] | -
CDP-diacylglycerol synthase (1-18:1, 2-16:1), mitochondrial membrane | CTP + H+ + phosphatidate (1-18:1, 2-16:1) ⇌ diphosphate + CDP-diacylglycerol (1-18:1, 2-16:1) | cytoplasm | - | CDS1 [YBR029C] | -
CDP-diacylglycerol synthase (1-16:0, 2-18:1), mitochondrial membrane | CTP + H+ + phosphatidate (1-16:0, 2-18:1) ⇌ diphosphate + CDP-diacylglycerol (1-16:0, 2-18:1) | cytoplasm | - | CDS1 [YBR029C] | -
phosphatidylglycerolphosphate synthase (1-16:0, 2-18:1), mitochondrial membrane | CDP-diacylglycerol (1-16:0, 2-18:1) + glycerol 3-phosphate → CMP + 3-(3-sn-phosphatidyl)-sn-glycerol 1-phosphate (1-16:0, 2-18:1) | cytoplasm | - | PGS1 [YCL004W] | -
PGP phosphatase (1-16:0, 2-18:1), mitochondrial membrane | 3-(3-sn-phosphatidyl)-sn-glycerol 1-phosphate (1-16:0, 2-18:1) + H2O → 2 H+ + phosphate + phosphatidylglycerol (1-16:0, 2-18:1) | cytoplasm | - | GEP4 [YHR100C] | -
CL synthase (1-16:1, 2-18:1, 3-16:0, 4-18:1), mitochondrial membrane | CDP-diacylglycerol (1-16:1, 2-18:1) + phosphatidylglycerol (1-16:0, 2-18:1) → 2 H+ + CMP + cardiolipin (1-16:1, 2-18:1, 3-16:0, 4-18:1) | cytoplasm | - | CRD1 [YDL142C] | -
CL (1-16:1, 2-18:1, 3-16:0, 4-18:1) phospholipase (3-position), mitochondrial membrane | H2O + cardiolipin (1-16:1, 2-18:1, 3-16:0, 4-18:1) → H+ + palmitate + monolysocardiolipin (1-16:1, 2-18:1, 4-18:1) | cytoplasm | - | CLD1 [YGR110W] | -
PS synthase (1-18:1, 2-16:1), ER membrane | CDP-diacylglycerol (1-18:1, 2-16:1) + L-serine → 2 H+ + CMP + phosphatidyl-L-serine (1-18:1, 2-16:1) | cytoplasm | - | CHO1 [YER026C] | -
PS synthase (1-16:1, 2-18:1), ER membrane | CDP-diacylglycerol (1-16:1, 2-18:1) + L-serine → 2 H+ + CMP + phosphatidyl-L-serine (1-16:1, 2-18:1) | cytoplasm | - | CHO1 [YER026C] | -
PS synthase (1-18:0, 2-18:1), ER membrane | CDP-diacylglycerol (1-18:0, 2-18:1) + L-serine → 2 H+ + CMP + phosphatidyl-L-serine (1-18:0, 2-18:1) | cytoplasm | - | CHO1 [YER026C] | -
lysoPI acyltransferase (1-18:0, 2-16:1), ER membrane | stearoyl-CoA + sn-2-acyl-1-lysophosphatidylinositol (16:1) ⇌ CoA + 1-phosphatidyl-1D-myo-inositol (1-18:0, 2-16:1) | cytoplasm | - | CST26 [YBR042C] | -
lysoPI acyltransferase (1-18:0, 2-18:1), ER membrane | stearoyl-CoA + sn-2-acyl-1-lysophosphatidylinositol (18:1) ⇌ CoA + 1-phosphatidyl-1D-myo-inositol (1-18:0, 2-18:1) | cytoplasm | - | CST26 [YBR042C] | -
PS decarboxylase (1-16:0, 2-16:1), mitochondrial membrane | phosphatidyl-L-serine (1-16:0, 2-16:1) → CO2 + phosphatidylethanolamine (1-16:0, 2-16:1) | cytoplasm | - | PSD1 [YNL169C] | -
PS decarboxylase (1-16:1, 2-16:1), mitochondrial membrane | phosphatidyl-L-serine (1-16:1, 2-16:1) → CO2 + phosphatidylethanolamine (1-16:1, 2-16:1) | cytoplasm | - | PSD1 [YNL169C] | -
PS decarboxylase (1-18:0, 2-16:1), mitochondrial membrane | phosphatidyl-L-serine (1-18:0, 2-16:1) → CO2 + phosphatidylethanolamine (1-18:0, 2-16:1) | cytoplasm | - | PSD1 [YNL169C] | -
PS decarboxylase (1-18:1, 2-16:1), mitochondrial membrane | phosphatidyl-L-serine (1-18:1, 2-16:1) → CO2 + phosphatidylethanolamine (1-18:1, 2-16:1) | cytoplasm | - | PSD1 [YNL169C] | -
PS decarboxylase (1-16:0, 2-18:1), mitochondrial membrane | phosphatidyl-L-serine (1-16:0, 2-18:1) → CO2 + phosphatidylethanolamine (1-16:0, 2-18:1) | cytoplasm | - | PSD1 [YNL169C] | -
PS decarboxylase (1-16:1, 2-18:1), mitochondrial membrane | phosphatidyl-L-serine (1-16:1, 2-18:1) → CO2 + phosphatidylethanolamine (1-16:1, 2-18:1) | cytoplasm | - | PSD1 [YNL169C] | -
PS decarboxylase (1-18:0, 2-18:1), mitochondrial membrane | phosphatidyl-L-serine (1-18:0, 2-18:1) → CO2 + phosphatidylethanolamine (1-18:0, 2-18:1) | cytoplasm | - | PSD1 [YNL169C] | -
PS decarboxylase (1-18:1, 2-18:1), mitochondrial membrane | phosphatidyl-L-serine (1-18:1, 2-18:1) → CO2 + phosphatidylethanolamine (1-18:1, 2-18:1) | cytoplasm | - | PSD1 [YNL169C] | -
PE methyltransferase (1-16:0, 2-16:1), ER membrane | phosphatidylethanolamine (1-16:0, 2-16:1) + S-adenosyl-L-methionine → H+ + S-adenosyl-L-homocysteine + phosphatidyl-N-methylethanolamine (1-16:0, 2-16:1) | cytoplasm | - | CHO2 [YGR157W] or OPI3 [YJR073C] | -
phosphatidyl-N-methylethanolamine methyltransferase (1-16:0, 2-16:1), ER membrane | S-adenosyl-L-methionine + phosphatidyl-N-methylethanolamine (1-16:0, 2-16:1) → H+ + S-adenosyl-L-homocysteine + phosphatidyl-N,N-dimethylethanolamine (1-16:0, 2-16:1) | cytoplasm | - | OPI3 [YJR073C] | -
phosphatidyl-N,N-dimethylethanolamine methyltransferase (1-16:0, 2-16:1), ER membrane | S-adenosyl-L-methionine + phosphatidyl-N,N-dimethylethanolamine (1-16:0, 2-16:1) → H+ + S-adenosyl-L-homocysteine + phosphatidylcholine (1-16:0, 2-16:1) | cytoplasm | - | OPI3 [YJR073C] | -
PC phospholipase B (1-16:0, 2-16:1), ER membrane | H2O + phosphatidylcholine (1-16:0, 2-16:1) → H+ + palmitoleate + 1-acylglycerophosphocholine (16:0) | cytoplasm | - | NTE1 [YML059C] | -
LPC phospholipase B (16:0), ER membrane | H2O + 1-acylglycerophosphocholine (16:0) → H+ + palmitate + sn-glycero-3-phosphocholine | cytoplasm | - | NTE1 [YML059C] | -
PE methyltransferase (1-16:1, 2-16:1), ER membrane | S-adenosyl-L-methionine + phosphatidylethanolamine (1-16:1, 2-16:1) → H+ + S-adenosyl-L-homocysteine + phosphatidyl-N-methylethanolamine (1-16:1, 2-16:1) | cytoplasm | - | CHO2 [YGR157W] or OPI3 [YJR073C] | -
phosphatidyl-N-methylethanolamine methyltransferase (1-16:1, 2-16:1), ER membrane | S-adenosyl-L-methionine + phosphatidyl-N-methylethanolamine (1-16:1, 2-16:1) → H+ + S-adenosyl-L-homocysteine + phosphatidyl-N,N-dimethylethanolamine (1-16:1, 2-16:1) | cytoplasm | - | OPI3 [YJR073C] | -
phosphatidyl-N,N-dimethylethanolamine methyltransferase (1-16:1, 2-16:1), ER membrane | S-adenosyl-L-methionine + phosphatidyl-N,N-dimethylethanolamine (1-16:1, 2-16:1) → H+ + S-adenosyl-L-homocysteine + phosphatidylcholine (1-16:1, 2-16:1) | cytoplasm | - | OPI3 [YJR073C] | -
PC phospholipase B (1-16:1, 2-16:1), ER membrane | H2O + phosphatidylcholine (1-16:1, 2-16:1) → H+ + palmitoleate + 1-acylglycerophosphocholine (16:1) | cytoplasm | - | NTE1 [YML059C] | -
LPC phospholipase B (16:1), ER membrane | H2O + 1-acylglycerophosphocholine (16:1) → H+ + palmitoleate + sn-glycero-3-phosphocholine | cytoplasm | - | NTE1 [YML059C] | -
PE methyltransferase (1-18:0, 2-16:1), ER membrane | S-adenosyl-L-methionine + phosphatidylethanolamine (1-18:0, 2-16:1) → H+ + S-adenosyl-L-homocysteine + phosphatidyl-N-methylethanolamine (1-18:0, 2-16:1) | cytoplasm | - | CHO2 [YGR157W] or OPI3 [YJR073C] | -
phosphatidyl-N-methylethanolamine methyltransferase (1-18:0, 2-16:1), ER membrane | S-adenosyl-L-methionine + phosphatidyl-N-methylethanolamine (1-18:0, 2-16:1) → H+ + S-adenosyl-L-homocysteine + phosphatidyl-N,N-dimethylethanolamine (1-18:0, 2-16:1) | cytoplasm | - | OPI3 [YJR073C] | -
phosphatidyl-N,N-dimethylethanolamine methyltransferase (1-18:0, 2-16:1), ER membrane | S-adenosyl-L-methionine + phosphatidyl-N,N-dimethylethanolamine (1-18:0, 2-16:1) → H+ + S-adenosyl-L-homocysteine + phosphatidylcholine (1-18:0, 2-16:1) | cytoplasm | - | OPI3 [YJR073C] | -
PC phospholipase B (1-18:0, 2-16:1), ER membrane | H2O + phosphatidylcholine (1-18:0, 2-16:1) → H+ + palmitoleate + 1-acylglycerophosphocholine (18:0) | cytoplasm | - | NTE1 [YML059C] | -
LPC phospholipase B (18:0), ER membrane | H2O + 1-acylglycerophosphocholine (18:0) → H+ + stearate + sn-glycero-3-phosphocholine | cytoplasm | - | NTE1 [YML059C] | -
PE methyltransferase (1-18:1, 2-16:1), ER membrane | S-adenosyl-L-methionine + phosphatidylethanolamine (1-18:1, 2-16:1) → H+ + S-adenosyl-L-homocysteine + phosphatidyl-N-methylethanolamine (1-18:1, 2-16:1) | cytoplasm | - | CHO2 [YGR157W] or OPI3 [YJR073C] | -
phosphatidyl-N-methylethanolamine methyltransferase (1-18:1, 2-16:1), ER membrane | S-adenosyl-L-methionine + phosphatidyl-N-methylethanolamine (1-18:1, 2-16:1) → H+ + S-adenosyl-L-homocysteine + phosphatidyl-N,N-dimethylethanolamine (1-18:1, 2-16:1) | cytoplasm | - | OPI3 [YJR073C] | -
phosphatidyl-N,N-dimethylethanolamine methyltransferase (1-18:1, 2-16:1), ER membrane | S-adenosyl-L-methionine + phosphatidyl-N,N-dimethylethanolamine (1-18:1, 2-16:1) → H+ + S-adenosyl-L-homocysteine + phosphatidylcholine (1-18:1, 2-16:1) | cytoplasm | - | OPI3 [YJR073C] | -
PC phospholipase B (1-18:1, 2-16:1), ER membrane | H2O + phosphatidylcholine (1-18:1, 2-16:1) → H+ + palmitoleate + 1-acylglycerophosphocholine (18:1) | cytoplasm | - | NTE1 [YML059C] | -
LPC phospholipase B (18:1), ER membrane | H2O + 1-acylglycerophosphocholine (18:1) → H+ + oleate + sn-glycero-3-phosphocholine | cytoplasm | - | NTE1 [YML059C] | -
PE methyltransferase (1-16:0, 2-18:1), ER membrane | S-adenosyl-L-methionine + phosphatidylethanolamine (1-16:0, 2-18:1) → H+ + S-adenosyl-L-homocysteine + phosphatidyl-N-methylethanolamine (1-16:0, 2-18:1) | cytoplasm | - | CHO2 [YGR157W] or OPI3 [YJR073C] | -
phosphatidyl-N-methylethanolamine methyltransferase (1-16:0, 2-18:1), ER membrane | S-adenosyl-L-methionine + phosphatidyl-N-methylethanolamine (1-16:0, 2-18:1) → H+ + S-adenosyl-L-homocysteine + phosphatidyl-N,N-dimethylethanolamine (1-16:0, 2-18:1) | cytoplasm | - | OPI3 [YJR073C] | -
phosphatidyl-N,N-dimethylethanolamine methyltransferase (1-16:0, 2-18:1), ER membrane | S-adenosyl-L-methionine + phosphatidyl-N,N-dimethylethanolamine (1-16:0, 2-18:1) → H+ + S-adenosyl-L-homocysteine + phosphatidylcholine (1-16:0, 2-18:1) | cytoplasm | - | OPI3 [YJR073C] | -
PC phospholipase B (1-16:0, 2-18:1), ER membrane | H2O + phosphatidylcholine (1-16:0, 2-18:1) → H+ + oleate + 1-acylglycerophosphocholine (16:0) | cytoplasm | - | NTE1 [YML059C] | -
PE methyltransferase (1-16:1, 2-18:1), ER membrane | S-adenosyl-L-methionine + phosphatidylethanolamine (1-16:1, 2-18:1) → H+ + S-adenosyl-L-homocysteine + phosphatidyl-N-methylethanolamine (1-16:1, 2-18:1) | cytoplasm | - | CHO2 [YGR157W] or OPI3 [YJR073C] | -
phosphatidyl-N-methylethanolamine methyltransferase (1-16:1, 2-18:1), ER membrane | S-adenosyl-L-methionine + phosphatidyl-N-methylethanolamine (1-16:1, 2-18:1) → H+ + S-adenosyl-L-homocysteine + phosphatidyl-N,N-dimethylethanolamine (1-16:1, 2-18:1) | cytoplasm | - | OPI3 [YJR073C] | -
phosphatidyl-N,N-dimethylethanolamine methyltransferase (1-16:1, 2-18:1), ER membrane | S-adenosyl-L-methionine + phosphatidyl-N,N-dimethylethanolamine (1-16:1, 2-18:1) → H+ + S-adenosyl-L-homocysteine + phosphatidylcholine (1-16:1, 2-18:1) | cytoplasm | - | OPI3 [YJR073C] | -
PC phospholipase B (1-16:1, 2-18:1), ER membrane | H2O + phosphatidylcholine (1-16:1, 2-18:1) → H+ + oleate + 1-acylglycerophosphocholine (16:1) | cytoplasm | - | NTE1 [YML059C] | -
PE methyltransferase (1-18:0, 2-18:1), ER membrane | S-adenosyl-L-methionine + phosphatidylethanolamine (1-18:0, 2-18:1) → H+ + S-adenosyl-L-homocysteine + phosphatidyl-N-methylethanolamine (1-18:0, 2-18:1) | cytoplasm | - | CHO2 [YGR157W] or OPI3 [YJR073C] | -
phosphatidyl-N-methylethanolamine methyltransferase (1-18:0, 2-18:1), ER membrane | S-adenosyl-L-methionine + phosphatidyl-N-methylethanolamine (1-18:0, 2-18:1) → H+ + S-adenosyl-L-homocysteine + phosphatidyl-N,N-dimethylethanolamine (1-18:0, 2-18:1) | cytoplasm | - | OPI3 [YJR073C] | -
phosphatidyl-N,N-dimethylethanolamine methyltransferase (1-18:0, 2-18:1), ER membrane | S-adenosyl-L-methionine + phosphatidyl-N,N-dimethylethanolamine (1-18:0, 2-18:1) → H+ + S-adenosyl-L-homocysteine + phosphatidylcholine (1-18:0, 2-18:1) | cytoplasm | - | OPI3 [YJR073C] | -
PC phospholipase B (1-18:0, 2-18:1), ER membrane | H2O + phosphatidylcholine (1-18:0, 2-18:1) → H+ + oleate + 1-acylglycerophosphocholine (18:0) | cytoplasm | - | NTE1 [YML059C] | -
PE methyltransferase (1-18:1, 2-18:1), ER membrane | S-adenosyl-L-methionine + phosphatidylethanolamine (1-18:1, 2-18:1) → H+ + S-adenosyl-L-homocysteine + phosphatidyl-N-methylethanolamine (1-18:1, 2-18:1) | cytoplasm | - | CHO2 [YGR157W] or OPI3 [YJR073C] | -
phosphatidyl-N-methylethanolamine methyltransferase (1-18:1, 2-18:1), ER membrane | S-adenosyl-L-methionine + phosphatidyl-N-methylethanolamine (1-18:1, 2-18:1) → H+ + S-adenosyl-L-homocysteine + phosphatidyl-N,N-dimethylethanolamine (1-18:1, 2-18:1) | cytoplasm | - | OPI3 [YJR073C] | -
phosphatidyl-N,N-dimethylethanolamine methyltransferase (1-18:1, 2-18:1), ER membrane | S-adenosyl-L-methionine + phosphatidyl-N,N-dimethylethanolamine (1-18:1, 2-18:1) → H+ + S-adenosyl-L-homocysteine + phosphatidylcholine (1-18:1, 2-18:1) | cytoplasm | - | OPI3 [YJR073C] | -
PC phospholipase B (1-18:1, 2-18:1), ER membrane | H2O + phosphatidylcholine (1-18:1, 2-18:1) → H+ + oleate + 1-acylglycerophosphocholine (18:1) | cytoplasm | - | NTE1 [YML059C] | -
DAG kinase (1-16:0, 2-16:1), ER membrane | H+ + diglyceride (1-16:0, 2-16:1) + CTP → phosphatidate (1-16:0, 2-16:1) + CDP | cytoplasm | - | DGK1 [YOR311C] | -
CDP-diacylglycerol synthase (1-16:0, 2-16:1), ER membrane | H+ + phosphatidate (1-16:0, 2-16:1) + CTP ⇌ diphosphate + CDP-diacylglycerol (1-16:0, 2-16:1) | cytoplasm | - | CDS1 [YBR029C] | -
PS synthase (1-16:0, 2-16:1), ER membrane | CDP-diacylglycerol (1-16:0, 2-16:1) + L-serine → 2 H+ + CMP + phosphatidyl-L-serine (1-16:0, 2-16:1) | cytoplasm | - | CHO1 [YER026C] | -
DAG kinase (1-16:1, 2-16:1), ER membrane | H+ + diglyceride (1-16:1, 2-16:1) + CTP → phosphatidate (1-16:1, 2-16:1) + CDP | cytoplasm | - | DGK1 [YOR311C] | -
CDP-diacylglycerol synthase (1-16:1, 2-16:1), ER membrane | H+ + phosphatidate (1-16:1, 2-16:1) + CTP ⇌ diphosphate + CDP-diacylglycerol (1-16:1, 2-16:1) | cytoplasm | - | CDS1 [YBR029C] | -
PS synthase (1-16:1, 2-16:1), ER membrane | CDP-diacylglycerol (1-16:1, 2-16:1) + L-serine → 2 H+ + CMP + phosphatidyl-L-serine (1-16:1, 2-16:1) | cytoplasm | - | CHO1 [YER026C] | -
DAG kinase (1-18:0, 2-16:1), ER membrane | H+ + diglyceride (1-18:0, 2-16:1) + CTP → phosphatidate (1-18:0, 2-16:1) + CDP | cytoplasm | - | DGK1 [YOR311C] | -
CDP-diacylglycerol synthase (1-18:0, 2-16:1), ER membrane | H+ + phosphatidate (1-18:0, 2-16:1) + CTP ⇌ diphosphate + CDP-diacylglycerol (1-18:0, 2-16:1) | cytoplasm | - | CDS1 [YBR029C] | -
PS synthase (1-18:0, 2-16:1), ER membrane | CDP-diacylglycerol (1-18:0, 2-16:1) + L-serine → 2 H+ + CMP + phosphatidyl-L-serine (1-18:0, 2-16:1) | cytoplasm | - | CHO1 [YER026C] | -
DAG kinase (1-18:1, 2-16:1), ER membrane | H+ + diglyceride (1-18:1, 2-16:1) + CTP → phosphatidate (1-18:1, 2-16:1) + CDP | cytoplasm | - | DGK1 [YOR311C] | -
DAG kinase (1-16:0, 2-18:1), ER membrane | H+ + diglyceride (1-16:0, 2-18:1) + CTP → phosphatidate (1-16:0, 2-18:1) + CDP | cytoplasm | - | DGK1 [YOR311C] | -
CDP-diacylglycerol synthase (1-16:0, 2-18:1), ER membrane | H+ + phosphatidate (1-16:0, 2-18:1) + CTP ⇌ diphosphate + CDP-diacylglycerol (1-16:0, 2-18:1) | cytoplasm | - | CDS1 [YBR029C] | -
PS synthase (1-16:0, 2-18:1), ER membrane | CDP-diacylglycerol (1-16:0, 2-18:1) + L-serine → 2 H+ + CMP + phosphatidyl-L-serine (1-16:0, 2-18:1) | cytoplasm | - | CHO1 [YER026C] | -
DAG kinase (1-16:1, 2-18:1), ER membrane | H+ + diglyceride (1-16:1, 2-18:1) + CTP → phosphatidate (1-16:1, 2-18:1) + CDP | cytoplasm | - | DGK1 [YOR311C] | -
DAG kinase (1-18:0, 2-18:1), ER membrane | H+ + diglyceride (1-18:0, 2-18:1) + CTP → phosphatidate (1-18:0, 2-18:1) + CDP | cytoplasm | - | DGK1 [YOR311C] | -
DAG kinase (1-18:1, 2-18:1), ER membrane | H+ + diglyceride (1-18:1, 2-18:1) + CTP → phosphatidate (1-18:1, 2-18:1) + CDP | cytoplasm | - | DGK1 [YOR311C] | -
CDP-diacylglycerol synthase (1-18:1, 2-18:1), ER membrane | H+ + phosphatidate (1-18:1, 2-18:1) + CTP ⇌ diphosphate + CDP-diacylglycerol (1-18:1, 2-18:1) | cytoplasm | - | CDS1 [YBR029C] | -
PS synthase (1-18:1, 2-18:1), ER membrane | CDP-diacylglycerol (1-18:1, 2-18:1) + L-serine → 2 H+ + CMP + phosphatidyl-L-serine (1-18:1, 2-18:1) | cytoplasm | - | CHO1 [YER026C] | -
cholinephosphotransferase (1-16:0, 2-16:1), ER membrane | diglyceride (1-16:0, 2-16:1) + CDP-choline → H+ + CMP + phosphatidylcholine (1-16:0, 2-16:1) | cytoplasm | - | EPT1 [YHR123W] or CPT1 [YNL130C] | -
cholinephosphotransferase (1-16:1, 2-16:1), ER membrane | diglyceride (1-16:1, 2-16:1) + CDP-choline → H+ + CMP + phosphatidylcholine (1-16:1, 2-16:1) | cytoplasm | - | EPT1 [YHR123W] or CPT1 [YNL130C] | -
cholinephosphotransferase (1-18:0, 2-16:1), ER membrane | diglyceride (1-18:0, 2-16:1) + CDP-choline → H+ + CMP + phosphatidylcholine (1-18:0, 2-16:1) | cytoplasm | - | EPT1 [YHR123W] or CPT1 [YNL130C] | -
cholinephosphotransferase (1-18:1, 2-16:1), ER membrane | diglyceride (1-18:1, 2-16:1) + CDP-choline → H+ + CMP + phosphatidylcholine (1-18:1, 2-16:1) | cytoplasm | - | EPT1 [YHR123W] or CPT1 [YNL130C] | -
cholinephosphotransferase (1-16:0, 2-18:1), ER membrane | diglyceride (1-16:0, 2-18:1) + CDP-choline → H+ + CMP + phosphatidylcholine (1-16:0, 2-18:1) | cytoplasm | - | EPT1 [YHR123W] or CPT1 [YNL130C] | -
cholinephosphotransferase (1-16:1, 2-18:1), ER membrane | diglyceride (1-16:1, 2-18:1) + CDP-choline → H+ + CMP + phosphatidylcholine (1-16:1, 2-18:1) | cytoplasm | - | EPT1 [YHR123W] or CPT1 [YNL130C] | -
cholinephosphotransferase (1-18:0, 2-18:1), ER membrane | diglyceride (1-18:0, 2-18:1) + CDP-choline → H+ + CMP + phosphatidylcholine (1-18:0, 2-18:1) | cytoplasm | - | EPT1 [YHR123W] or CPT1 [YNL130C] | -
cholinephosphotransferase (1-18:1, 2-18:1), ER membrane | diglyceride (1-18:1, 2-18:1) + CDP-choline → H+ + CMP + phosphatidylcholine (1-18:1, 2-18:1) | cytoplasm | - | EPT1 [YHR123W] or CPT1 [YNL130C] | -
CL synthase (1-16:0, 2-16:1, 3-16:0, 4-16:1), mitochondrial membrane | CDP-diacylglycerol (1-16:0, 2-16:1) + phosphatidylglycerol (1-16:0, 2-16:1) → 2 H+ + CMP + cardiolipin (1-16:0, 2-16:1, 3-16:0, 4-16:1) | cytoplasm | - | CRD1 [YDL142C] | -
CL (1-16:0, 2-16:1, 3-16:0, 4-16:1) phospholipase (1-position), mitochondrial membrane | H2O + cardiolipin (1-16:0, 2-16:1, 3-16:0, 4-16:1) → H+ + monolysocardiolipin (2-16:1, 3-16:0, 4-16:1) + palmitate | cytoplasm | - | CLD1 [YGR110W] | -
CL (1-16:0, 2-16:1, 3-16:0, 4-16:1) phospholipase (3-position), mitochondrial membrane | H2O + cardiolipin (1-16:0, 2-16:1, 3-16:0, 4-16:1) → H+ + palmitate + monolysocardiolipin (1-16:0, 2-16:1, 4-16:1) | cytoplasm | - | CLD1 [YGR110W] | -
CL (1-16:0, 2-16:1, 3-16:1, 4-16:1) phospholipase (1-position), mitochondrial membrane | H2O + cardiolipin (1-16:0, 2-16:1, 3-16:1, 4-16:1) → H+ + palmitate + monolysocardiolipin (2-16:1, 3-16:1, 4-16:1) | cytoplasm | - | CLD1 [YGR110W] | -
CL (1-16:0, 2-16:1, 3-18:0, 4-16:1) phospholipase (1-position), mitochondrial membrane | H2O + cardiolipin (1-16:0, 2-16:1, 3-18:0, 4-16:1) → H+ + palmitate + monolysocardiolipin (2-16:1, 3-18:0, 4-16:1) | cytoplasm | - | CLD1 [YGR110W] | -
MLCL (2-16:1, 3-18:0, 4-16:1):PC (1-16:1, 2-18:1) acyltransferase, mitochondrial membrane | monolysocardiolipin (2-16:1, 3-18:0, 4-16:1) + phosphatidylcholine (1-16:1, 2-18:1) ⇌ cardiolipin (1-18:1, 2-16:1, 3-18:0, 4-16:1) + 1-acylglycerophosphocholine (16:1) | cytoplasm | - | TAZ1 [YPR140W] | -
CL (1-18:1, 2-16:1, 3-18:0, 4-16:1) phospholipase (3-position), mitochondrial membrane | H2O + cardiolipin (1-18:1, 2-16:1, 3-18:0, 4-16:1) → H+ + stearate + monolysocardiolipin (1-18:1, 2-16:1, 4-16:1) | cytoplasm | - | CLD1 [YGR110W] | -
MLCL (1-18:1, 2-16:1, 4-16:1):PC (1-16:0, 2-18:1) acyltransferase, mitochondrial membrane | monolysocardiolipin (1-18:1, 2-16:1, 4-16:1) + phosphatidylcholine (1-16:0, 2-18:1) ⇌ cardiolipin (1-18:1, 2-16:1, 3-18:1, 4-16:1) + 1-acylglycerophosphocholine (16:0) | cytoplasm | - | TAZ1 [YPR140W] | -
lysoPC acyltransferase (1-16:0, 2-16:1), mitochondrial membrane | 1-acylglycerophosphocholine (16:0) + palmitoleoyl-CoA(4-) → phosphatidylcholine (1-16:0, 2-16:1) + CoA | cytoplasm | - | - | -
lysoPC acyltransferase (1-16:0, 2-18:1), mitochondrial membrane | 1-acylglycerophosphocholine (16:0) + oleoyl-CoA → phosphatidylcholine (1-16:0, 2-18:1) + CoA | cytoplasm | - | - | -
lysoPC acyltransferase (1-16:1, 2-16:1), mitochondrial membrane | 1-acylglycerophosphocholine (16:1) + palmitoleoyl-CoA(4-) → phosphatidylcholine (1-16:1, 2-16:1) + CoA | cytoplasm | - | - | -
lysoPC acyltransferase (1-16:1, 2-18:1), mitochondrial membrane | 1-acylglycerophosphocholine (16:1) + oleoyl-CoA → phosphatidylcholine (1-16:1, 2-18:1) + CoA | cytoplasm | - | - | -
CL (1-16:0, 2-16:1, 3-18:1, 4-16:1) phospholipase (1-position), mitochondrial membrane | H2O + cardiolipin (1-16:0, 2-16:1, 3-18:1, 4-16:1) → H+ + palmitate + monolysocardiolipin (2-16:1, 3-18:1, 4-16:1) | cytoplasm | - | CLD1 [YGR110W] | -
CL (1-16:0, 2-16:1, 3-16:0, 4-18:1) phospholipase (1-position), mitochondrial membrane | H2O + cardiolipin (1-16:0, 2-16:1, 3-16:0, 4-18:1) → H+ + palmitate + monolysocardiolipin (2-16:1, 3-16:0, 4-18:1) | cytoplasm | - | CLD1 [YGR110W] | -
CL (1-16:0, 2-16:1, 3-16:1, 4-18:1) phospholipase (1-position), mitochondrial membrane | H2O + cardiolipin (1-16:0, 2-16:1, 3-16:1, 4-18:1) → H+ + palmitate + monolysocardiolipin (2-16:1, 3-16:1, 4-18:1) | cytoplasm | - | CLD1 [YGR110W] | -
CL (1-18:0, 2-16:1, 3-16:0, 4-16:1) phospholipase (1-position), mitochondrial membrane | H2O + cardiolipin (1-18:0, 2-16:1, 3-16:0, 4-16:1) → H+ + monolysocardiolipin (2-16:1, 3-16:0, 4-16:1) + stearate | cytoplasm | - | CLD1 [YGR110W] | -
CL (1-18:0, 2-16:1, 3-16:1, 4-16:1) phospholipase (1-position), mitochondrial membrane | H2O + cardiolipin (1-18:0, 2-16:1, 3-16:1, 4-16:1) → H+ + monolysocardiolipin (2-16:1, 3-16:1, 4-16:1) + stearate | cytoplasm | - | CLD1 [YGR110W] | -
CL (1-18:0, 2-16:1, 3-18:0, 4-16:1) phospholipase (1-position), mitochondrial membrane | H2O + cardiolipin (1-18:0, 2-16:1, 3-18:0, 4-16:1) → H+ + monolysocardiolipin (2-16:1, 3-18:0, 4-16:1) + stearate | cytoplasm | - | CLD1 [YGR110W] | -
CL (1-18:0, 2-16:1, 3-16:0, 4-18:1) phospholipase (1-position), mitochondrial membrane | H2O + cardiolipin (1-18:0, 2-16:1, 3-16:0, 4-18:1) → H+ + monolysocardiolipin (2-16:1, 3-16:0, 4-18:1) + stearate | cytoplasm | - | CLD1 [YGR110W] | -
CL (1-18:0, 2-16:1, 3-16:1, 4-18:1) phospholipase (1-position), mitochondrial membrane | H2O + cardiolipin (1-18:0, 2-16:1, 3-16:1, 4-18:1) → H+ + monolysocardiolipin (2-16:1, 3-16:1, 4-18:1) + stearate | cytoplasm | - | CLD1 [YGR110W] | -
CL (1-16:0, 2-18:1, 3-16:0, 4-16:1) phospholipase (1-position), mitochondrial membrane | H2O + cardiolipin (1-16:0, 2-18:1, 3-16:0, 4-16:1) → H+ + palmitate + monolysocardiolipin (2-18:1, 3-16:0, 4-16:1) | cytoplasm | - | CLD1 [YGR110W] | -
CL (1-16:0, 2-18:1, 3-16:1, 4-16:1) phospholipase (1-position), mitochondrial membrane | H2O + cardiolipin (1-16:0, 2-18:1, 3-16:1, 4-16:1) → H+ + palmitate + monolysocardiolipin (2-18:1, 3-16:1, 4-16:1) | cytoplasm | - | CLD1 [YGR110W] | -
CL (1-16:0, 2-18:1, 3-18:0, 4-16:1) phospholipase (1-position), mitochondrial membrane | H2O + cardiolipin (1-16:0, 2-18:1, 3-18:0, 4-16:1) → H+ + palmitate + monolysocardiolipin (2-18:1, 3-18:0, 4-16:1) | cytoplasm | - | CLD1 [YGR110W] | -
CL (1-16:0, 2-18:1, 3-18:1, 4-16:1) phospholipase (1-position), mitochondrial membrane | H2O + cardiolipin (1-16:0, 2-18:1, 3-18:1, 4-16:1) → H+ + palmitate + monolysocardiolipin (2-18:1, 3-18:1, 4-16:1) | cytoplasm | - | CLD1 [YGR110W] | -
CL (1-16:0, 2-18:1, 3-16:0, 4-18:1) phospholipase (1-position), mitochondrial membrane | H2O + cardiolipin (1-16:0, 2-18:1, 3-16:0, 4-18:1) → H+ + palmitate + monolysocardiolipin (2-18:1, 3-16:0, 4-18:1) | cytoplasm | - | CLD1 [YGR110W] | -
CL (1-16:0, 2-18:1, 3-16:1, 4-18:1) phospholipase (1-position), mitochondrial membrane | H2O + cardiolipin (1-16:0, 2-18:1, 3-16:1, 4-18:1) → H+ + palmitate + monolysocardiolipin (2-18:1, 3-16:1, 4-18:1) | cytoplasm | - | CLD1 [YGR110W] | -
CL (1-16:0, 2-16:1, 3-18:0, 4-16:1) phospholipase (3-position), mitochondrial membrane | H2O + cardiolipin (1-16:0, 2-16:1, 3-18:0, 4-16:1) → H+ + stearate + monolysocardiolipin (1-16:0, 2-16:1, 4-16:1) | cytoplasm | - | CLD1 [YGR110W] | -
CL (1-16:0, 2-16:1, 3-16:0, 4-18:1) phospholipase (3-position), mitochondrial membrane | H2O + cardiolipin (1-16:0, 2-16:1, 3-16:0, 4-18:1) → H+ + palmitate + monolysocardiolipin (1-16:0, 2-16:1, 4-18:1) | cytoplasm | - | CLD1 [YGR110W] | -
CL (1-16:1, 2-16:1, 3-16:0, 4-16:1) phospholipase (3-position), mitochondrial membrane | H2O + cardiolipin (1-16:1, 2-16:1, 3-16:0, 4-16:1) → H+ + palmitate + monolysocardiolipin (1-16:1, 2-16:1, 4-16:1) | cytoplasm | - | CLD1 [YGR110W] | -
CL (1-16:1, 2-16:1, 3-18:0, 4-16:1) phospholipase (3-position), mitochondrial membrane | H2O + cardiolipin (1-16:1, 2-16:1, 3-18:0, 4-16:1) → H+ + stearate + monolysocardiolipin (1-16:1, 2-16:1, 4-16:1) | cytoplasm | - | CLD1 [YGR110W] | -
CL (1-16:1, 2-16:1, 3-16:0, 4-18:1) phospholipase (3-position), mitochondrial membrane | H2O + cardiolipin (1-16:1, 2-16:1, 3-16:0, 4-18:1) → H+ + palmitate + monolysocardiolipin (1-16:1, 2-16:1, 4-18:1) | cytoplasm | - | CLD1 [YGR110W] | -
CL (1-18:0, 2-16:1, 3-16:0, 4-16:1) phospholipase (3-position), mitochondrial membrane | H2O + cardiolipin (1-18:0, 2-16:1, 3-16:0, 4-16:1) → H+ + palmitate + monolysocardiolipin (1-18:0, 2-16:1, 4-16:1) | cytoplasm | - | CLD1 [YGR110W] | -
CL (1-18:0, 2-16:1, 3-18:0, 4-16:1) phospholipase (3-position), mitochondrial membrane | H2O + cardiolipin (1-18:0, 2-16:1, 3-18:0, 4-16:1) → H+ + stearate + monolysocardiolipin (1-18:0, 2-16:1, 4-16:1) | cytoplasm | - | CLD1 [YGR110W] | -
CL (1-18:0, 2-16:1, 3-16:0, 4-18:1) phospholipase (3-position), mitochondrial membrane | H2O + cardiolipin (1-18:0, 2-16:1, 3-16:0, 4-18:1) → H+ + palmitate + monolysocardiolipin (1-18:0, 2-16:1, 4-18:1) | cytoplasm | - | CLD1 [YGR110W] | -
CL (1-18:1, 2-16:1, 3-16:0, 4-16:1) phospholipase (3-position), mitochondrial membrane | H2O + cardiolipin (1-18:1, 2-16:1, 3-16:0, 4-16:1) → H+ + palmitate + monolysocardiolipin (1-18:1, 2-16:1, 4-16:1) | cytoplasm | - | CLD1 [YGR110W] | -
CL (1-18:1, 2-16:1, 3-16:0, 4-18:1) phospholipase (3-position), mitochondrial membrane | H2O + cardiolipin (1-18:1, 2-16:1, 3-16:0, 4-18:1) → H+ + palmitate + monolysocardiolipin (1-18:1, 2-16:1, 4-18:1) | cytoplasm | - | CLD1 [YGR110W] | -
CL (1-16:0, 2-18:1, 3-16:0, 4-16:1) phospholipase (3-position), mitochondrial membrane | H2O + cardiolipin (1-16:0, 2-18:1, 3-16:0, 4-16:1) → H+ + palmitate + monolysocardiolipin (1-16:0, 2-18:1, 4-16:1) | cytoplasm | - | CLD1 [YGR110W] | -
CL (1-16:0, 2-18:1, 3-18:0, 4-16:1) phospholipase (3-position), mitochondrial membrane | H2O + cardiolipin (1-16:0, 2-18:1, 3-18:0, 4-16:1) → H+ + stearate + monolysocardiolipin (1-16:0, 2-18:1, 4-16:1) | cytoplasm | - | CLD1 [YGR110W] | -
CL (1-16:0, 2-18:1, 3-16:0, 4-18:1) phospholipase (3-position), mitochondrial membrane | H2O + cardiolipin (1-16:0, 2-18:1, 3-16:0, 4-18:1) → H+ + palmitate + monolysocardiolipin (1-16:0, 2-18:1, 4-18:1) | cytoplasm | - | CLD1 [YGR110W] | -
CL (1-16:1, 2-18:1, 3-16:0, 4-16:1) phospholipase (3-position), mitochondrial membrane | H2O + cardiolipin (1-16:1, 2-18:1, 3-16:0, 4-16:1) → H+ + palmitate + monolysocardiolipin (1-16:1, 2-18:1, 4-16:1) | cytoplasm | - | CLD1 [YGR110W] | -
CL (1-16:1, 2-18:1, 3-18:0, 4-16:1) phospholipase (3-position), mitochondrial membrane | H2O + cardiolipin (1-16:1, 2-18:1, 3-18:0, 4-16:1) → H+ + stearate + monolysocardiolipin (1-16:1, 2-18:1, 4-16:1) | cytoplasm | - | CLD1 [YGR110W] | -
lysoPC acyltransferase (1-18:0, 2-16:1), mitochondrial membrane | 1-acylglycerophosphocholine (18:0) + palmitoleoyl-CoA(4-) → phosphatidylcholine (1-18:0, 2-16:1) + CoA | cytoplasm | - | - | -
lysoPC acyltransferase (1-18:0, 2-18:1), mitochondrial membrane | 1-acylglycerophosphocholine (18:0) + oleoyl-CoA → phosphatidylcholine (1-18:0, 2-18:1) + CoA | cytoplasm | - | - | -
lysoPC acyltransferase (1-18:1, 2-16:1), mitochondrial membrane | 1-acylglycerophosphocholine (18:1) + palmitoleoyl-CoA(4-) → phosphatidylcholine (1-18:1, 2-16:1) + CoA | cytoplasm | - | - | -
lysoPC acyltransferase (1-18:1, 2-18:1), mitochondrial membrane | 1-acylglycerophosphocholine (18:1) + oleoyl-CoA → phosphatidylcholine (1-18:1, 2-18:1) + CoA | cytoplasm | - | - | -
PC phospholipase B (1-16:0, 2-16:1), cell envelope | phosphatidylcholine (1-16:0, 2-16:1) + H2O → H+ + 1-acylglycerophosphocholine (16:0) + palmitoleate | cytoplasm | - | PLB1 [YMR008C] | -
LPC phospholipase B (16:0), cell envelope | H2O + 1-acylglycerophosphocholine (16:0) → H+ + sn-glycero-3-phosphocholine + palmitate | cytoplasm | - | PLB1 [YMR008C] | -
PC phospholipase B (1-16:1, 2-16:1), cell envelope | H2O + phosphatidylcholine (1-16:1, 2-16:1) → H+ + palmitoleate + 1-acylglycerophosphocholine (16:1) | cytoplasm | - | PLB1 [YMR008C] | -
LPC phospholipase B (16:1), cell envelope | H2O + 1-acylglycerophosphocholine (16:1) → H+ + sn-glycero-3-phosphocholine + palmitoleate | cytoplasm | - | PLB1 [YMR008C] | -
PC phospholipase B (1-18:0, 2-16:1), cell envelope | H2O + phosphatidylcholine (1-18:0, 2-16:1) → H+ + palmitoleate + 1-acylglycerophosphocholine (18:0) | cytoplasm | - | PLB1 [YMR008C] | -
LPC phospholipase B (18:0), cell envelope | H2O + 1-acylglycerophosphocholine (18:0) → H+ + sn-glycero-3-phosphocholine + stearate | cytoplasm | - | PLB1 [YMR008C] | -
PC phospholipase B (1-18:1, 2-16:1), cell envelope | H2O + phosphatidylcholine (1-18:1, 2-16:1) → H+ + palmitoleate + 1-acylglycerophosphocholine (18:1) | cytoplasm | - | PLB1 [YMR008C] | -
LPC phospholipase B (18:1), cell envelope | H2O + 1-acylglycerophosphocholine (18:1) → H+ + sn-glycero-3-phosphocholine + oleate | cytoplasm | - | PLB1 [YMR008C] | -
PC phospholipase B (1-16:0, 2-18:1), cell envelope | H2O + phosphatidylcholine (1-16:0, 2-18:1) → H+ + 1-acylglycerophosphocholine (16:0) + oleate | cytoplasm | - | PLB1 [YMR008C] | -
PC phospholipase B (1-16:1, 2-18:1), cell envelope | H2O + phosphatidylcholine (1-16:1, 2-18:1) → H+ + 1-acylglycerophosphocholine (16:1) + oleate | cytoplasm | - | PLB1 [YMR008C] | -
PC phospholipase B (1-18:0, 2-18:1), cell envelope | H2O + phosphatidylcholine (1-18:0, 2-18:1) → H+ + 1-acylglycerophosphocholine (18:0) + oleate | cytoplasm | - | PLB1 [YMR008C] | -
PC phospholipase B (1-18:1, 2-18:1), cell envelope | H2O + phosphatidylcholine (1-18:1, 2-18:1) → H+ + 1-acylglycerophosphocholine (18:1) + oleate | cytoplasm | - | PLB1 [YMR008C] | -
PE phospholipase B (1-16:0, 2-16:1), cell envelope | H2O + phosphatidylethanolamine (1-16:0, 2-16:1) → H+ + palmitoleate + 1-acylglycerophosphoethanolamine (16:0) | cytoplasm | - | PLB2 [YMR006C] or PLB1 [YMR008C] | -
LPE phospholipase B (16:0), cell envelope | H2O + 1-acylglycerophosphoethanolamine (16:0) → H+ + palmitate + sn-glycero-3-phosphoethanolamine | cytoplasm | - | PLB2 [YMR006C] or PLB1 [YMR008C] | -
PE phospholipase B (1-16:1, 2-16:1), cell envelope | H2O + phosphatidylethanolamine (1-16:1, 2-16:1) → H+ + palmitoleate + 1-acylglycerophosphoethanolamine (16:1) | cytoplasm | - | PLB2 [YMR006C] or PLB1 [YMR008C] | -
LPE phospholipase B (16:1), cell envelope | H2O + 1-acylglycerophosphoethanolamine (16:1) → H+ + palmitoleate + sn-glycero-3-phosphoethanolamine | cytoplasm | - | PLB2 [YMR006C] or PLB1 [YMR008C] | -
PE phospholipase B (1-18:0, 2-16:1), cell envelope | H2O + phosphatidylethanolamine (1-18:0, 2-16:1) → H+ + palmitoleate + 1-acylglycerophosphoethanolamine (18:0) | cytoplasm | - | PLB2 [YMR006C] or PLB1 [YMR008C] | -
LPE phospholipase B (18:0), cell envelope | H2O + 1-acylglycerophosphoethanolamine (18:0) → H+ + stearate + sn-glycero-3-phosphoethanolamine | cytoplasm | - | PLB2 [YMR006C] or PLB1 [YMR008C] | -
PE phospholipase B (1-18:1, 2-16:1), cell envelope | H2O + phosphatidylethanolamine (1-18:1, 2-16:1) → H+ + palmitoleate + 1-acylglycerophosphoethanolamine (18:1) | cytoplasm | - | PLB2 [YMR006C] or PLB1 [YMR008C] | -
LPE phospholipase B (18:1), cell envelope | H2O + 1-acylglycerophosphoethanolamine (18:1) → H+ + oleate + sn-glycero-3-phosphoethanolamine | cytoplasm | - | PLB2 [YMR006C] or PLB1 [YMR008C] | -
PE phospholipase B (1-16:0, 2-18:1), cell envelope | H2O + phosphatidylethanolamine (1-16:0, 2-18:1) → H+ + oleate + 1-acylglycerophosphoethanolamine (16:0) | cytoplasm | - | PLB2 [YMR006C] or PLB1 [YMR008C] | -
PE phospholipase B (1-16:1, 2-18:1), cell envelope | H2O + phosphatidylethanolamine (1-16:1, 2-18:1) → H+ + oleate + 1-acylglycerophosphoethanolamine (16:1) | cytoplasm | - | PLB2 [YMR006C] or PLB1 [YMR008C] | -
PE phospholipase B (1-18:0, 2-18:1), cell envelope | H2O + phosphatidylethanolamine (1-18:0, 2-18:1) → H+ + oleate + 1-acylglycerophosphoethanolamine (18:0) | cytoplasm | - | PLB2 [YMR006C] or PLB1 [YMR008C] | -
PE phospholipase B (1-18:1, 2-18:1), cell envelope | H2O + phosphatidylethanolamine (1-18:1, 2-18:1) → H+ + oleate + 1-acylglycerophosphoethanolamine (18:1) | cytoplasm | - | PLB2 [YMR006C] or PLB1 [YMR008C] | -
PI phospholipase B (1-18:0, 2-18:1), cell envelope | 1-phosphatidyl-1D-myo-inositol (1-18:0, 2-18:1) + H2O → H+ + oleate + 1-acylglycerophosphoinositol (18:0) | cytoplasm | - | PLB3 [YOL011W] | -
PI phospholipase B (1-18:1, 2-18:1), cell envelope | 1-phosphatidyl-1D-myo-inositol (1-18:1, 2-18:1) + H2O → H+ + oleate + 1-acylglycerophosphoinositol (18:1) | cytoplasm | - | PLB3 [YOL011W] | -
LPI phospholipase B (18:1), cell envelope | H2O + 1-acylglycerophosphoinositol (18:1) → 2 H+ + oleate + 1-(sn-glycero-3-phospho)-1D-myo-inositol | cytoplasm | - | PLB3 [YOL011W] | -
PG phospholipase C (1-18:1, 2-16:1), mitochondrial membrane | H2O + phosphatidylglycerol (1-18:1, 2-16:1) → 2 H+ + glycerol 3-phosphate + diglyceride (1-18:1, 2-16:1) | cytoplasm | - | PGC1 [YPL206C] | -
PG phospholipase C (1-16:1, 2-18:1), mitochondrial membrane | H2O + phosphatidylglycerol (1-16:1, 2-18:1) → 2 H+ + glycerol 3-phosphate + diglyceride (1-16:1, 2-18:1) | cytoplasm | - | PGC1 [YPL206C] | -
PC phospholipase D (1-16:0, 2-16:1), cell envelope | H+ + phosphatidylcholine (1-16:0, 2-16:1) + H2O → choline + phosphatidate (1-16:0, 2-16:1) | cytoplasm | - | SPO14 [YKR031C] | -
PC phospholipase D (1-16:1, 2-16:1), cell envelope | H+ + H2O + phosphatidylcholine (1-16:1, 2-16:1) → choline + phosphatidate (1-16:1, 2-16:1) | cytoplasm | - | SPO14 [YKR031C] | -
PC phospholipase D (1-18:0, 2-16:1), cell envelope | H+ + H2O + phosphatidylcholine (1-18:0, 2-16:1) → choline + phosphatidate (1-18:0, 2-16:1) | cytoplasm | - | SPO14 [YKR031C] | -
PC phospholipase D (1-18:1, 2-16:1), cell envelope | H+ + H2O + phosphatidylcholine (1-18:1, 2-16:1) → choline + phosphatidate (1-18:1, 2-16:1) | cytoplasm | - | SPO14 [YKR031C] | -
PC phospholipase D (1-16:0, 2-18:1), cell envelope | H+ + H2O + phosphatidylcholine (1-16:0, 2-18:1) → choline + phosphatidate (1-16:0, 2-18:1) | cytoplasm | - | SPO14 [YKR031C] | -
PC phospholipase D (1-16:1, 2-18:1), cell envelope | H+ + H2O + phosphatidylcholine (1-16:1, 2-18:1) → choline + phosphatidate (1-16:1, 2-18:1) | cytoplasm | - | SPO14 [YKR031C] | -
PC phospholipase D (1-18:0, 2-18:1), cell envelope | H+ + H2O + phosphatidylcholine (1-18:0, 2-18:1) → choline + phosphatidate (1-18:0, 2-18:1) | cytoplasm | - | SPO14 [YKR031C] | -
PC phospholipase D (1-18:1, 2-18:1), cell envelope | H+ + H2O + phosphatidylcholine (1-18:1, 2-18:1) → choline + phosphatidate (1-18:1, 2-18:1) | cytoplasm | - | SPO14 [YKR031C] | -
Putative esterase YMR210W (EC 3.1.1.-) | H2O + 1-oleoyl-sn-glycerol → glycerol + H+ + oleate | cytoplasm | - | MGL2 [YMR210W] | -
glycerol-3-phosphate dehydrogenase (fad) | FAD + glycerol 3-phosphate + H+ → dihydroxyacetone phosphate + FADH2 | cytoplasm | - | GUT2 [YIL155C] | -
glycerol-3-phosphate dehydrogenase (NAD) | dihydroxyacetone phosphate + H+ + NADH → glycerol 3-phosphate + NAD | cytoplasm | - | GPD2 [YOL059W] | -

Genes: EKI1, CKI1, GUT2, GPD1, GPD2, ECT1, CDS1, CHO1, CST26, PSD1, CHO2, OPI3, DGK1, EPT1, CPT1, PGS1, GEP4, CRD1, CLD1, TAZ1, NTE1, PLB1, PLB2, PLB3, PGC1, SPO14, MGL2